One subsystem of SRR9274807.asm1 (Gibbons-Lab/2021_microbiome_course_data), a genome-scale metabolic model of an organism or community that the file does not name: 28 reactions and 19 genes.
The model file names no subsystems; reactions are grouped by the subsystem or pathway that their identifiers have in BiGG, VMH, KEGG or MetaCyc, so a group may be only a fragment of its pathway.

reaction | equation | compartment | EC | gene rule | PMID
Acireductone dioxygenase | 1,2-Dihydroxy-5-(methylthio)pent-1-en-3-one + O2 → 4-Methylthio-2-oxobutanoate + Formate + H+ | cytosol | 1.13.11.54 | - | -
Methionine transaminase | 4-Methylthio-2-oxobutanoate + L-Glutamate ⇌ 2-Oxoglutarate + H+ + L-Methionine | cytosol | 2.6.1.5, 2.6.1.57 | k141_52_21 | -
Methionine adenosyltransferase | ATP + H2O + L-Methionine → S-Adenosyl-L-methionine + Phosphate + Diphosphate | cytosol | 2.5.1.6 | k141_67_48 | -
Cytosine 5 methyltransferase | S-Adenosyl-L-methionine + Cytosine ⇌ 5-Methylcytosine + S-Adenosyl-L-homocysteine + H+ | cytosol | 2.1.1.37 | - | -
S-adenosylhomocysteine nucleosidase | S-Adenosyl-L-homocysteine + H2O → Adenine + S-Ribosyl-L-homocysteine | cytosol | 3.2.2.9 | k141_44_109 or k141_8_154 | -
S-ribosylhomocysteine cleavage enzyme | S-Ribosyl-L-homocysteine → 4,5-dihydroxy-2,3-pentanedione + L-Homocysteine | cytosol | 4.4.1.21 | k141_8_159 | -
Adenosylhomocysteinase | S-Adenosyl-L-homocysteine + H2O ⇌ Adenosine + L-Homocysteine | cytosol | 3.3.1.1 | k141_8_122 | -
Cystathionine beta synthase | L-Homocysteine + L-Serine → L-Cystathionine + H2O | cytosol | 4.2.1.22 | k141_8_163 | -
Cystathionine g lyase | L-Cystathionine + H2O → 2-Oxobutanoate + L-Cysteine + Ammonium | cytosol | 4.4.1.1 | k141_13_50 or k141_17_7 or k141_8_162 | -
Metb1 (rev) | O Acetyl L homoserine + L-Cysteine ⇌ Acetate + L-Cystathionine + H+ | cytosol | 2.5.1.48 | k141_13_50 | -
HCYSS2 | Acetate + H+ + L-Homocysteine + Sulfite + Oxidized thioredoxin → O Acetyl L homoserine + Reduced thioredoxin + Thiosulfate | cytosol | - | k141_48_32 | -
O acetylhomoserine  thiol  lyase | O Acetyl L homoserine + Methanethiol → Acetate + H+ + L-Methionine | cytosol | 2.5.1.49 | k141_48_32 | -
Methionine g lyase | H2O + L-Methionine → 2-Oxobutanoate + Methanethiol + Ammonium | cytosol | 4.4.1.11 | k141_13_50 or k141_48_32 or k141_8_162 | -
MS_1 | L-Homocysteine + 5 Methyltetrahydropteroyltri L glutamate C25H36N8O12 ⇌ Tetrahydropteroyltri L glutamate C24H34N8O12 + L-Methionine | cytosol | - | k141_8_37 | -
O acetylhomoserine  thiol  lyase | O Acetyl L homoserine + Hydrogen sulfide → Acetate + H+ + L-Homocysteine | cytosol | 2.5.1.49 | k141_13_50 or k141_48_32 or k141_8_162 | -
Homocysteine S-methyltransferase | S-Adenosyl-L-methionine + L-Homocysteine → S-Adenosyl-L-homocysteine + H+ + L-Methionine | cytosol | 2.1.1.10 | k141_28_26 | -
Homocysteine Methyltransferase | L-Homocysteine + S-Methyl-L-methionine → H+ + 2 L-Methionine | cytosol | 2.1.1.10 | - | -
Methionine synthase | 5-Methyltetrahydrofolate + L-Homocysteine → H+ + L-Methionine + 5,6,7,8-Tetrahydrofolate | cytosol | 2.1.1.13 | k141_22_5 | -
5 methyltetrahydropteroyltriglutamate homocysteine S methyltransferase | L-Homocysteine + 5 Methyltetrahydropteroyltri L glutamate C25H36N8O12 → Tetrahydropteroyltri L glutamate C24H34N8O12 + L-Methionine | cytosol | 2.1.1.14 | k141_22_5 | -
O succinylhomoserine lyase  H2S | Hydrogen sulfide + O-Succinyl-L-homoserine ⇌ L-Homocysteine + Succinate + H+ | cytosol | 2.5.1.-, 2.5.1.48 | k141_13_50 or k141_8_162 | -
O-succinylhomoserine lyase (H2S) | Hydrogen sulfide + O-Succinyl-L-homoserine ⇌ H+ + L-Homocysteine + Succinate | cytosol | 2.5.1.-, 2.5.1.48 | k141_13_50 or k141_48_32 | -
L-methionine-S-oxide reductase | L-Methionine Sulfoxide + Reduced thioredoxin → H2O + L-Methionine + Oxidized thioredoxin | cytosol | 1.8.4.13, 1.8.4.14 | k141_27_2 | -
L-methionine-R-sulfoxide reductase | L-methionine-R-sulfoxide + Reduced thioredoxin → H2O + L-Methionine + Oxidized thioredoxin | cytosol | 1.8.4.14 | k141_27_2 | -
Cystathionine b-lyase | L-Cystathionine + H2O → L-Homocysteine + Ammonium + Pyruvate | cytosol | 4.4.1.8 | k141_13_50 or k141_24_2 or k141_29_27 or k141_34_29 | -
O-succinylhomoserine lyase (L-cysteine) | L-Cysteine + O-Succinyl-L-homoserine → L-Cystathionine + H+ + Succinate | cytosol | 2.5.1.48 | k141_13_50 or k141_48_32 or k141_8_162 | -
Homoserine O trans acetylase | Acetyl-CoA + L-Homoserine → O Acetyl L homoserine + CoA | cytosol | 2.3.1.31 | k141_44_64 or k141_48_32 | -
Homoserine O-succinyltransferase | L-Homoserine + Succinyl-CoA → CoA + O-Succinyl-L-homoserine | cytosol | 2.3.1.46 | k141_44_64 | -
O succinylhomoserine lyase  elimination   reversible | H2O + O-Succinyl-L-homoserine → 2-Oxobutanoate + H+ + Ammonium + Succinate | cytosol | 2.5.1.48, 4.2.99.9 | k141_13_50 or k141_8_162 | -

Subsystem: Methionine Metabolism